Pathway: Pentose phosphate pathway - Pseudomonas aeruginosa NCGM2.S1
KEGG pathway pnc00030
Organism: Pseudomonas aeruginosa NCGM2.S1 (Prokaryotes > Bacteria > other Gammaproteobacteria > Pseudomonas)
Genes are placed on KEGG's reference pathway by orthology. The organism may not use every step.
Class: Metabolism > Carbohydrate metabolism

[Pentose phosphate pathway, non-oxidative phase, fructose-6P => ribose-5P (module M00007, complete in this genome)]
1. D-Fructose 6-phosphate + D-Glyceraldehyde 3-phosphate <=> D-Erythrose 4-phosphate + D-Xylulose 5-phosphate (R01067, EC 2.2.1.1). Catalysed by transketolase: tktA (NCGM2_5646).
2. D-Erythrose 4-phosphate + D-Fructose 6-phosphate <=> Sedoheptulose 7-phosphate + D-Glyceraldehyde 3-phosphate. Sedoheptulose 7-phosphate + D-Glyceraldehyde 3-phosphate <=> D-Erythrose 4-phosphate + D-Fructose 6-phosphate (R08575, EC 2.2.1.2). Catalysed by transaldolase: tal (NCGM2_3890).
3. Sedoheptulose 7-phosphate + D-Glyceraldehyde 3-phosphate <=> D-Ribose 5-phosphate + D-Xylulose 5-phosphate (R01641, EC 2.2.1.1). Catalysed by transketolase: tktA.
4. D-Xylulose 5-phosphate <=> D-Ribulose 5-phosphate. D-Ribulose 5-phosphate <=> D-Xylulose 5-phosphate (R01529, EC 5.1.3.1). Catalysed by ribulose-phosphate 3-epimerase: rpe (NCGM2_5579).
5. D-Ribulose 5-phosphate <=> D-Ribose 5-phosphate. D-Ribose 5-phosphate <=> D-Ribulose 5-phosphate (R01056, EC 5.3.1.6). Catalysed by ribose 5-phosphate isomerase A: rpiA (NCGM2_5874).

[Entner-Doudoroff pathway, glucose-6P => glyceraldehyde-3P + pyruvate (module M00008, complete in this genome)]
1. beta-D-Glucose 6-phosphate => D-Glucono-1,5-lactone 6-phosphate. beta-D-Glucose 6-phosphate + NADP+ <=> D-Glucono-1,5-lactone 6-phosphate + NADPH + H+ (R02736, EC 1.1.1.363, 1.1.1.49). Catalysed by glucose-6-phosphate 1-dehydrogenase: zwf (NCGM2_4295), zwf (NCGM2_6215).
2. D-Glucono-1,5-lactone 6-phosphate => 6-Phospho-D-gluconate. D-Glucono-1,5-lactone 6-phosphate + H2O <=> 6-Phospho-D-gluconate (R02035, EC 3.1.1.31). Catalysed by 6-phosphogluconolactonase: pgl (NCGM2_4294); 6-phosphogluconolactonase: NCGM2_5403.
3. 6-Phospho-D-gluconate => 2-Dehydro-3-deoxy-6-phospho-D-gluconate. 6-Phospho-D-gluconate <=> 2-Dehydro-3-deoxy-6-phospho-D-gluconate + H2O (R02036, EC 4.2.1.12). Catalysed by phosphogluconate dehydratase: edd (NCGM2_4308).
4. 2-Dehydro-3-deoxy-6-phospho-D-gluconate <=> D-Glyceraldehyde 3-phosphate + Pyruvate (R05605, EC 4.1.2.14). Catalysed by 2-dehydro-3-deoxyphosphogluconate aldolase / (4S)-4-hydroxy-2-oxoglutarate aldolase: kdgA (NCGM2_4254), edaA (NCGM2_4293).

[Pentose phosphate pathway (Pentose phosphate cycle) (module M00004, partly present)]
1. beta-D-Glucose 6-phosphate => D-Glucono-1,5-lactone 6-phosphate. Reaction R02736 (zwf), as in step 1 of module M00008. Alternatively: beta-D-Glucose 6-phosphate + NAD+ <=> D-Glucono-1,5-lactone 6-phosphate + NADH + H+ (R10907, EC 1.1.1.363). Catalysed by glucose-6-phosphate 1-dehydrogenase: zwf.
2. D-Glucono-1,5-lactone 6-phosphate => 6-Phospho-D-gluconate. Reaction R02035 (pgl, NCGM2_5403), as in step 2 of module M00008.
3. 6-Phospho-D-gluconate => D-Ribulose 5-phosphate. Reaction R01528 or R10221. No gene is listed for this step.
4. D-Ribulose 5-phosphate <=> D-Xylulose 5-phosphate. Reaction R01529 (rpe), as in step 4 of module M00007.
5. From the product of step 3: D-Ribulose 5-phosphate <=> D-Ribose 5-phosphate. Reaction R01056 (rpiA), as in step 5 of module M00007.
6. D-Ribose 5-phosphate + D-Xylulose 5-phosphate <=> Sedoheptulose 7-phosphate + D-Glyceraldehyde 3-phosphate. Reaction R01641 (tktA), as in step 3 of module M00007.
7. Sedoheptulose 7-phosphate + D-Glyceraldehyde 3-phosphate <=> D-Erythrose 4-phosphate + D-Fructose 6-phosphate. Reaction R08575 (tal), as in step 2 of module M00007.
8. D-Erythrose 4-phosphate + D-Xylulose 5-phosphate <=> D-Fructose 6-phosphate + D-Glyceraldehyde 3-phosphate. Reaction R01067 (tktA), as in step 1 of module M00007.
9. D-Fructose 6-phosphate <=> alpha-D-Glucose 6-phosphate. alpha-D-Glucose 6-phosphate <=> D-Fructose 6-phosphate (R13199, EC 5.3.1.9). Catalysed by glucose-6-phosphate isomerase: pgi (NCGM2_0807).
10. alpha-D-Glucose 6-phosphate <=> beta-D-Glucose 6-phosphate (R02739, EC 5.3.1.9). Catalysed by glucose-6-phosphate isomerase: pgi.

[Further reactions]
- D-Fructose 1,6-bisphosphate <=> D-Glyceraldehyde 3-phosphate. D-Fructose 1,6-bisphosphate <=> Glycerone phosphate + D-Glyceraldehyde 3-phosphate (R01068, EC 4.1.2.13). Catalysed by fructose-bisphosphate aldolase, class II: fda (NCGM2_5639).
- D-Ribose 5-phosphate <=> 5-Phospho-alpha-D-ribose 1-diphosphate. ATP + D-Ribose 5-phosphate <=> AMP + 5-Phospho-alpha-D-ribose 1-diphosphate (R01049, EC 2.7.6.1). Catalysed by ribose-phosphate pyrophosphokinase: prs (NCGM2_0916).
- 6-Phospho-D-gluconate => 6-Phospho-2-dehydro-D-gluconate. 6-Phospho-D-gluconate + NAD+ <=> 6-Phospho-2-dehydro-D-gluconate + NADH + H+ (R02032, EC 1.1.1.43). Catalysed by phosphogluconate 2-dehydrogenase: kguD (NCGM2_3273).
- 6-Phospho-D-gluconate => 6-Phospho-2-dehydro-D-gluconate. 6-Phospho-D-gluconate + NADP+ <=> 6-Phospho-2-dehydro-D-gluconate + NADPH + H+ (R02034, EC 1.1.1.43). Catalysed by phosphogluconate 2-dehydrogenase: kguD.
- D-Glyceraldehyde 3-phosphate => 3-Phospho-D-glycerate. D-Glyceraldehyde 3-phosphate + NADP+ + H2O <=> 3-Phospho-D-glycerate + NADPH + H+ (R01058, EC 1.2.1.9). Catalysed by glyceraldehyde-3-phosphate dehydrogenase (NADP+): gapB (NCGM2_3335).
- D-Fructose 1,6-bisphosphate => D-Fructose 6-phosphate. D-Fructose 1,6-bisphosphate + H2O <=> D-Fructose 6-phosphate + Orthophosphate (R00762, EC 3.1.3.11). Catalysed by fructose-1,6-bisphosphatase I: fbp (NCGM2_0400).
- alpha-D-Glucose 6-phosphate <=> beta-D-Fructose 6-phosphate (R02740, EC 5.3.1.9). Catalysed by glucose-6-phosphate isomerase: pgi.
- D-Gluconic acid => 6-Phospho-D-gluconate. ATP + D-Gluconic acid <=> ADP + 6-Phospho-D-gluconate (R01737, EC 2.7.1.12). Catalysed by gluconokinase: gntK (NCGM2_3331).
- D-Gluconic acid <=> 2-Keto-D-gluconic acid. D-Gluconic acid + NADP+ <=> 2-Keto-D-gluconic acid + NADPH + H+ (R01739, EC 1.1.1.215). Catalysed by glyoxylate/hydroxypyruvate/2-ketogluconate reductase: NCGM2_5086.
- 2-Keto-D-gluconic acid => 6-Phospho-2-dehydro-D-gluconate. ATP + 2-Keto-D-gluconic acid <=> ADP + 6-Phospho-2-dehydro-D-gluconate (R02658, EC 2.7.1.13). Catalysed by dehydrogluconokinase: kguK (NCGM2_3271).
- D-Gluconic acid => 2-Keto-D-gluconic acid. D-Gluconic acid + FAD <=> 2-Keto-D-gluconic acid + FADH2 (R01741, EC 1.1.99.3). Catalysed by gluconate 2-dehydrogenase alpha chain: gnd (NCGM2_3275); gluconate 2-dehydrogenase gamma chain: NCGM2_3274; gluconate 2-dehydrogenase (acceptor) , cytochrome c subunit: NCGM2_3276.
- D-Glycerate => 2-Phospho-D-glycerate. D-Glycerate + ATP <=> 2-Phospho-D-glycerate + ADP (R08572, EC 2.7.1.165). Catalysed by glycerate 2-kinase: ttuD (NCGM2_2384).
- D-Ribose <=> D-Ribose 5-phosphate. ATP + D-Ribose <=> ADP + D-Ribose 5-phosphate (R01051, EC 2.7.1.15). Catalysed by ribokinase: rbsK (NCGM2_2868).
- alpha-D-Ribose 1-phosphate <=> D-Ribose 5-phosphate (R01057, EC 5.4.2.2). Catalysed by phosphomannomutase / phosphoglucomutase: algC (NCGM2_6087).
- 2-Amino-2-deoxy-D-gluconate => 2-Dehydro-3-deoxy-D-gluconate. 2-Amino-2-deoxy-D-gluconate <=> 2-Dehydro-3-deoxy-D-gluconate + Ammonia (R01544, EC 4.3.1.9). Catalysed by glucosaminate ammonia-lyase: trxB2 (NCGM2_1623).
- Deoxyribose <=> 2-Deoxy-D-ribose 5-phosphate. 2-Deoxy-D-ribose 5-phosphate + ADP <=> Deoxyribose + ATP (R02750, EC 2.7.1.15). Catalysed by ribokinase: rbsK.
- D-Glucose => D-Glucono-1,5-lactone. D-Glucose + Ubiquinone <=> D-Glucono-1,5-lactone + Ubiquinol (R06620, EC 1.1.5.2). Catalysed by quinoprotein glucose dehydrogenase: gcd (NCGM2_3301).
- D-Ribose 1,5-bisphosphate => 5-Phospho-alpha-D-ribose 1-diphosphate. D-Ribose 1,5-bisphosphate + ATP <=> 5-Phospho-alpha-D-ribose 1-diphosphate + ADP (R06836, EC 2.7.4.23). Catalysed by ribose 1,5-bisphosphokinase: phnN (NCGM2_4509).

[Modules complete in this genome]
- PRPP biosynthesis, ribose-5P => PRPP (M00005)
- Pentose phosphate pathway, non-oxidative phase, fructose-6P => ribose-5P (M00007)
- Entner-Doudoroff pathway, glucose-6P => glyceraldehyde-3P + pyruvate (M00008)
